Biosynthesis of ansamycins in Mycobacterium tuberculosis H37Rv
Subsystem of 83332.12 (emmamglass/ProbioticsAndWomensHealth), a genome-scale metabolic model of Mycobacterium tuberculosis H37Rv. It holds 4 reactions and 7 genes.
The model file names no subsystems; reactions are grouped by the subsystem or pathway that their identifiers have in BiGG, VMH, KEGG or MetaCyc, so a group may be only a fragment of its pathway.
Gene identifiers with a prefix, such as apv:Apar_0129, appear to be sequence matches in KEGG and can belong to other species.

- ribose-5-phosphate + Aminofructose 6-phosphate <=> Iminoerythrose 4-phosphate + Sedoheptulose7-phosphate in the cytosol. 1-deoxy-1-imino-D-erythrose 4-phosphate synthase (EC 2.2.1.1), encoded by apv:Apar_0129 or rfa:A3L23_04943 or mtu:Rv1449c.
- N-demethyl-AP-3 + S-Adenosyl-L-methionine <=> C15003P3 + S-Adenosyl-homocysteine + H+ in the cytosol. S-adenosyl-L-methionine:N-demethylansamitocin-P-3 N-methyltransferase (EC 2.1.1.-), encoded by apre:CNX65_16190 or ami:Amir_3182.
- N-desmethyl-4,5-desepoxy-maytansinol + Isobutyryl-CoA <=> N-demethyl--4,5-desepoxy-ansamitocin P-3 + CoA in the cytosol. R09854, encoded by ami:Amir_3191.
- AminoDHS => AHBA + H2O + H+ in the cytosol. rxn04448 (EC 4.2.1.144), encoded by chk:D4L85_19495.